GCA_900447045.1 (dienerlab/2026_strain_course): melibiose degradation
Organism: an organism or community that the file does not name
31 reactions and 1 gene.

- H2O + Galactosylglycerol → Glycerol + Galactose in the cytosol. Galactosylglycerol galactohydrolase (EC 3.2.1.22), encoded by UAWH01000014_1_754.
- H2O + Galactinol → Galactose + L-Inositol in the cytosol. 3-O-alpha-D-Galactosyl-1D-myo-inositol galactohydrolase (EC 3.2.1.22), encoded by UAWH01000014_1_754.
- H2O + Epimelibiose → Galactose + D-Mannose in the cytosol. Epimelibiose galactohydrolase (EC 3.2.1.22), encoded by UAWH01000014_1_754.
- H2O + Melibiitol → Galactose + Sorbitol in the cytosol. Melibiitol galactohydrolase (EC 3.2.1.22), encoded by UAWH01000014_1_754.
- H2O + D-Galactosyl-D-galactosyl-D-glucosyl-N-acylsphingosine → Galactose + LacCer in the cytosol. D-Galactosyl-D-galactosyl-D-glucosyl-N-acylsphingosine (EC 3.2.1.22), encoded by UAWH01000014_1_754.
- H2O + Stachyose → Galactose + Melitose in the cytosol. a-galactosidase (stachyose) (EC 3.2.1.22), encoded by UAWH01000014_1_754.
- H2O + Melitose → Sucrose + Galactose in the cytosol. Raffinose galactohydrolase (EC 3.2.1.22), encoded by UAWH01000014_1_754.
- H2O + Melitose → Sucrose + beta D-Galactose in the cytosol. Raffinose galactohydrolase (EC 3.2.1.22), encoded by UAWH01000014_1_754.
- H2O + Melitose → Sucrose + alpha-D-Galactose in the cytosol. Raffinose galactohydrolase (EC 3.2.1.22), encoded by UAWH01000014_1_754.
- H2O + Digalactosylceramide ⇌ Galactose + Cerebroside in the cytosol. alpha-galactosidase, putative / melibiase, putative / alpha-D-galactoside galactohydrolase, putative (EC 3.2.1.22), encoded by UAWH01000014_1_754.
- H2O + DGDG ⇌ Galactose + MGDG in the cytosol. alpha-galactosidase, putative / melibiase, putative / alpha-D-galactoside galactohydrolase, putative (EC 3.2.1.22), encoded by UAWH01000014_1_754.
- H2O + Manninotriose → Galactose + Melibiose in the cytosol. rxn03838 (EC 3.2.1.22), encoded by UAWH01000014_1_754.
- H2O + Melibiose → D-Glucose + Galactose in the cytosol. melibiose galactohydrolase (EC 3.2.1.22), encoded by UAWH01000014_1_754.
- H2O + Melibiose → beta-D-Glucose + alpha-D-Galactose in the cytosol. alpha-D-galactosidase (EC 3.2.1.22), encoded by UAWH01000014_1_754.
- H2O + Melibiose → ALPHA-D-GLUCOSE + alpha-D-Galactose in the cytosol. melibiose galactohydrolase (EC 3.2.1.22), encoded by UAWH01000014_1_754.
- H2O + Digalactosylceramide → Galactose + Cerebroside in the cytosol. Digalactosylceramide galactohydrolase (EC 3.2.1.22), encoded by UAWH01000014_1_754.
- H2O + DGDG → Galactose + MGDG in the cytosol. Digalactosyl-diacylglycerol galactohydrolase (EC 3.2.1.22), encoded by UAWH01000014_1_754.
- H2O + Galactosylglycerol → Glycerol + beta D-Galactose in the cytosol. Galactosylglycerol galactohydrolase (EC 3.2.1.22), encoded by UAWH01000014_1_754.
- H2O + Galactosylglycerol → Glycerol + alpha-D-Galactose in the cytosol. Galactosylglycerol galactohydrolase (EC 3.2.1.22), encoded by UAWH01000014_1_754.
- H2O + Galactinol → L-Inositol + beta D-Galactose in the cytosol. 1-alpha-D-Galactosyl-myo-inositol galactohydrolase (EC 3.2.1.22), encoded by UAWH01000014_1_754.
- H2O + Galactinol → L-Inositol + alpha-D-Galactose in the cytosol. 1-alpha-D-Galactosyl-myo-inositol galactohydrolase (EC 3.2.1.22), encoded by UAWH01000014_1_754.
- H2O + Epimelibiose → alpha-D-Galactose + ALPHA-D-MANNOSE in the cytosol. Epimelibiose galactohydrolase (EC 3.2.1.22), encoded by UAWH01000014_1_754.
- H2O + Melibiitol → Sorbitol + beta D-Galactose in the cytosol. Melibiitol galactohydrolase (EC 3.2.1.22), encoded by UAWH01000014_1_754.
- H2O + Melibiitol → Sorbitol + alpha-D-Galactose in the cytosol. Melibiitol galactohydrolase (EC 3.2.1.22), encoded by UAWH01000014_1_754.
- H2O + Stachyose → Melitose + beta D-Galactose in the cytosol. R03634 (EC 3.2.1.22), encoded by UAWH01000014_1_754.
- H2O + Stachyose → Melitose + alpha-D-Galactose in the cytosol. R03634 (EC 3.2.1.22), encoded by UAWH01000014_1_754.
- H2O + Digalactosylceramide → beta D-Galactose + Cerebroside in the cytosol. Digalactosylceramide galactohydrolase (EC 3.2.1.22), encoded by UAWH01000014_1_754.
- H2O + Digalactosylceramide → Cerebroside + alpha-D-Galactose in the cytosol. Digalactosylceramide galactohydrolase (EC 3.2.1.22), encoded by UAWH01000014_1_754.
- H2O + 2,3-Di-O-acyl-1-O-(6-O-alpha-D-galactosyl-beta-D-galactosyl)-D- glycerol → beta D-Galactose + MGDG in the cytosol. Digalactosyl-diacylglycerol galactohydrolase (EC 3.2.1.22), encoded by UAWH01000014_1_754.
- H2O + 2,3-Di-O-acyl-1-O-(6-O-alpha-D-galactosyl-beta-D-galactosyl)-D- glycerol → MGDG + alpha-D-Galactose in the cytosol. Digalactosyl-diacylglycerol galactohydrolase (EC 3.2.1.22), encoded by UAWH01000014_1_754.
- H2O + Manninotriose → Melibiose + alpha-D-Galactose in the cytosol. R05549 (EC 3.2.1.22), encoded by UAWH01000014_1_754.